Atrazine degradation - Burkholderia thailandensis 2002721723
KEGG pathway btq00791
Organism: Burkholderia thailandensis 2002721723 (Prokaryotes > Bacteria > Betaproteobacteria > Burkholderia)
Derived from the reference map by orthology, which does not show that the pathway is active here.
Class: Metabolism > Xenobiotics biodegradation and metabolism

## Reactions
* Urea => CO2. Urea + H2O <=> CO2 + 2 Ammonia (R00131, EC 3.5.1.5). Catalysed by urease subunit alpha: ureC (BTQ_2426); urease subunit beta: ureB (BTQ_2425); urease subunit gamma: ureA (BTQ_2424).
* Urea => HCO3-. Urea + 2 H2O <=> HCO3- + 2 Ammonia (R13420, EC 3.5.1.5). Catalysed by urease subunit alpha: ureC; urease subunit beta: ureB; urease subunit gamma: ureA.
* Biuret => Urea-1-carboxylate. Biuret + H2O <=> Urea-1-carboxylate + Ammonia (R05563, EC 3.5.1.84). Catalysed by biuret amidohydrolase: BTQ_3760.
